One subsystem of D_formicigenerans (behzadk/ParaGEM), a genome-scale metabolic model of an organism or community that the file does not name: 6 reactions and 5 genes.
The model file names no subsystems; reactions are grouped by the subsystem or pathway that their identifiers have in BiGG, VMH, KEGG or MetaCyc, so a group may be only a fragment of its pathway.

1. Alanine racemase, EC 5.1.1.1
   L-Alanine ⇌ D-Alanine  (cytosol)
   Genes: EDR46994_1

2. L-alanine transaminase, EC 2.6.1.2
   2-Oxoglutarate + L-Alanine ⇌ L-Glutamate + Pyruvate  (cytosol)
   Genes: EDR47526_1

3. Aspartate transaminase, EC 2.6.1.1
   2-Oxoglutarate + L-Aspartate ⇌ L-Glutamate + Oxaloacetate  (cytosol)

4. Aspartate semialdehyde dehydrogenase  irreversible, EC 1.2.1.11
   4-Phospho-L-aspartate + H+ + NADPH → L-Aspartate 4-semialdehyde + NADP+ + Phosphate  (cytosol)
   Genes: EDR47159_1

5. Asparagine synthetase, EC 6.3.1.1
   L-Aspartate + ATP + Ammonium → AMP + L-Asparagine + H+ + Diphosphate  (cytosol)
   Genes: EDR48545_1

6. L-aspartase, EC 4.3.1.1
   L-Aspartate → Fumarate + Ammonium  (cytosol)
   Genes: EDR47566_1

Genes: EDR46994_1, EDR47526_1, EDR47159_1, EDR48545_1, EDR47566_1

Subsystem: Alanine and Aspartate Metabolism